Glyoxylate and dicarboxylate metabolism - Hyphomicrobium denitrificans 1NES1
KEGG pathway hdt00630
Organism: Hyphomicrobium denitrificans 1NES1 (Prokaryotes > Bacteria > Alphaproteobacteria > Hyphomicrobium)
Projected from a reference pathway through KEGG orthologs, so not all of it need apply to this organism.
Only part of this genome's gene assignments is listed here.
Class: Metabolism > Carbohydrate metabolism

Propanoyl-CoA metabolism, propanoyl-CoA => succinyl-CoA (module M00741, complete in this genome):
1. Propanoyl-CoA => (S)-Methylmalonyl-CoA. ATP + Propanoyl-CoA + HCO3- <=> ADP + Orthophosphate + (S)-Methylmalonyl-CoA (R01859, EC 6.4.1.3). Catalysed by propionyl-CoA carboxylase alpha subunit: HYPDE_34123; propionyl-CoA carboxylase beta subunit: HYPDE_29748.
2. (S)-Methylmalonyl-CoA => (R)-Methylmalonyl-CoA. (R)-Methylmalonyl-CoA <=> (S)-Methylmalonyl-CoA (R02765, EC 5.1.99.1). Catalysed by methylmalonyl-CoA/ethylmalonyl-CoA epimerase: HYPDE_28923.
3. (R)-Methylmalonyl-CoA <=> Succinyl-CoA (R00833, EC 5.4.99.2). Catalysed by methylmalonyl-CoA mutase: HYPDE_36358, HYPDE_36393.

Ethylmalonyl pathway (module M00373, partly present):
1. Acetyl-CoA => Acetoacetyl-CoA. 2 Acetyl-CoA <=> CoA + Acetoacetyl-CoA (R00238, EC 2.3.1.9). Catalysed by acetyl-CoA C-acetyltransferase: HYPDE_26573, HYPDE_31643, HYPDE_37618.
2. Acetoacetyl-CoA => (R)-3-Hydroxybutanoyl-CoA. (R)-3-Hydroxybutanoyl-CoA + NADP+ <=> Acetoacetyl-CoA + NADPH + H+ (R01977, EC 1.1.1.36). Catalysed by acetoacetyl-CoA reductase: HYPDE_37613.
3. (R)-3-Hydroxybutanoyl-CoA => Crotonoyl-CoA. (R)-3-Hydroxybutanoyl-CoA <=> Crotonoyl-CoA + H2O (R03027, EC 4.2.1.55). Catalysed by 3-hydroxybutyryl-CoA dehydratase: HYPDE_36633.
4. Crotonoyl-CoA => (2S)-Ethylmalonyl-CoA. (2S)-Ethylmalonyl-CoA + NADP+ <=> Crotonoyl-CoA + CO2 + NADPH + H+ (R09291, EC 1.3.1.85). Catalysed by crotonyl-CoA carboxylase/reductase: HYPDE_23643.
5. (2S)-Ethylmalonyl-CoA <=> (2R)-Ethylmalonyl-CoA (R09979, EC 5.1.99.1). Catalysed by methylmalonyl-CoA/ethylmalonyl-CoA epimerase: HYPDE_28923.
6. (2R)-Ethylmalonyl-CoA <=> (2S)-Methylsuccinyl-CoA (R09292, EC 5.4.99.63). Catalysed by ethylmalonyl-CoA mutase: HYPDE_23653.
7. (2S)-Methylsuccinyl-CoA => 2-Methylfumaryl-CoA. (2S)-Methylsuccinyl-CoA + Electron-transferring flavoprotein <=> 2-Methylfumaryl-CoA + Reduced electron-transferring flavoprotein (R09293, EC 1.3.8.12). Catalysed by (2S)-methylsuccinyl-CoA dehydrogenase: HYPDE_23628.
8. 2-Methylfumaryl-CoA => L-erythro-3-Methylmalyl-CoA. L-erythro-3-Methylmalyl-CoA <=> 2-Methylfumaryl-CoA + H2O (R05076, EC 4.2.1.148). Catalysed by 2-methylfumaryl-CoA hydratase: HYPDE_39543.
9. L-erythro-3-Methylmalyl-CoA => Propanoyl-CoA + Glyoxylate. Propanoyl-CoA + Glyoxylate <=> L-erythro-3-Methylmalyl-CoA (R00934, EC 4.1.3.24). Catalysed by malyl-CoA/(S)-citramalyl-CoA lyase: HYPDE_30183, HYPDE_38943.
10. Glyoxylate <=> L-Malyl-CoA. L-Malyl-CoA <=> Acetyl-CoA + Glyoxylate (R00473, EC 4.1.3.24). Catalysed by malyl-CoA/(S)-citramalyl-CoA lyase: HYPDE_30183, HYPDE_38943.
11. L-Malyl-CoA => (S)-Malate. Reaction R10612.
12. From the product of step 9: Propanoyl-CoA => (S)-Methylmalonyl-CoA. Reaction R01859 (HYPDE_34123, HYPDE_29748), as in step 1 of module M00741.
13. (S)-Methylmalonyl-CoA => (R)-Methylmalonyl-CoA. Reaction R02765 (HYPDE_28923), as in step 2 of module M00741.
14. (R)-Methylmalonyl-CoA => Succinyl-CoA. Reaction R00833 (HYPDE_36358, HYPDE_36393), as in step 3 of module M00741.

Photorespiration (module M00532, partly present):
1. D-Ribulose 1,5-bisphosphate => 2-Phosphoglycolate + 3-Phospho-D-glycerate. Reaction R03140.
2. 2-Phosphoglycolate => Glycolate. 2-Phosphoglycolate + H2O <=> Glycolate + Orthophosphate (R01334, EC 3.1.3.18). Catalysed by phosphoglycolate phosphatase: HYPDE_29733, HYPDE_31078.
3. Glycolate + Oxygen <=> Glyoxylate + Hydrogen peroxide (R00475, EC 1.1.3.15). Catalysed by glycolate dehydrogenase FAD-linked subunit: HYPDE_36493; glycolate dehydrogenase FAD-binding subunit: HYPDE_36488; glycolate dehydrogenase iron-sulfur subunit: HYPDE_36483.
4. Hydrogen peroxide => Oxygen. 2 Hydrogen peroxide <=> Oxygen + 2 H2O (R00009, EC 1.11.1.6). Catalysed by catalase: HYPDE_25168, HYPDE_36663.
5. From the product of step 3: Glyoxylate + L-Glutamate => 2-Oxoglutarate + Glycine. Glycine + 2-Oxoglutarate <=> Glyoxylate + L-Glutamate (R00372, EC 2.6.1.44). Catalysed by alanine-glyoxylate transaminase / serine-glyoxylate transaminase / serine-pyruvate transaminase: HYPDE_23973, HYPDE_38948.
* Alternative to step 5: Glyoxylate => Glycine. L-Alanine + Glyoxylate <=> Pyruvate + Glycine (R00369, EC 2.6.1.44). Catalysed by alanine-glyoxylate transaminase / serine-glyoxylate transaminase / serine-pyruvate transaminase: HYPDE_23973, HYPDE_38948.
6. Glycine => L-Serine. 5,10-Methylenetetrahydrofolate + Glycine + H2O <=> Tetrahydrofolate + L-Serine (R00945, EC 2.1.2.1). Catalysed by glycine hydroxymethyltransferase: glyA (HYPDE_33018).
7. L-Serine + Glyoxylate <=> Hydroxypyruvate + Glycine (R00588, EC 2.6.1.45). Catalysed by alanine-glyoxylate transaminase / serine-glyoxylate transaminase / serine-pyruvate transaminase: HYPDE_23973, HYPDE_38948.
8. Hydroxypyruvate => D-Glycerate. D-Glycerate + NAD+ <=> Hydroxypyruvate + NADH + H+ (R01388, EC 1.1.1.26). Catalysed by glyoxylate reductase: HYPDE_41643.
9. D-Glycerate => 3-Phospho-D-glycerate. Reaction R01514.
10. From the product of step 7: Glycine => Ammonia. Glycine + Tetrahydrofolate + NAD+ <=> 5,10-Methylenetetrahydrofolate + Ammonia + CO2 + NADH + H+ (R01221, EC 1.4.1.27). Catalysed by glycine cleavage system P protein (glycine dehydrogenase): HYPDE_38283; dihydrolipoyl dehydrogenase: HYPDE_27988, HYPDE_39463; glycine cleavage system T protein (aminomethyltransferase): HYPDE_22978, HYPDE_25263, HYPDE_38273; glycine cleavage system H protein: HYPDE_38278.

Glyoxylate cycle (module M00012, partly present):
1. Acetyl-CoA + Oxaloacetate <=> Citrate. Citrate + CoA <=> Acetyl-CoA + H2O + Oxaloacetate (R00351, EC 2.3.3.1). Catalysed by citrate synthase: gltA (HYPDE_29048).
2. Citrate <=> cis-Aconitate. Citrate <=> cis-Aconitate + H2O (R01325, EC 4.2.1.3). Catalysed by aconitate hydratase: HYPDE_39603.
3. cis-Aconitate <=> Isocitrate. Isocitrate <=> cis-Aconitate + H2O (R01900, EC 4.2.1.3). Catalysed by aconitate hydratase: HYPDE_39603.
4. Isocitrate => Glyoxylate. Reaction R00479.
5. Acetyl-CoA + Glyoxylate => (S)-Malate. Reaction R00473 (HYPDE_30183, HYPDE_38943), as in step 10 of module M00373. Then: L-Malyl-CoA + H2O <=> (S)-Malate + CoA (R10612).
6. (S)-Malate <=> Oxaloacetate. (S)-Malate + NAD+ <=> Oxaloacetate + NADH + H+ (R00342, EC 1.1.1.37). Catalysed by malate dehydrogenase: HYPDE_39493.

Further reactions:
* Formate <=> CO2. Formate + NAD+ <=> H+ + CO2 + NADH (R00519, EC 1.17.1.9). Catalysed by formate dehydrogenase major subunit: HYPDE_25508, HYPDE_25513, HYPDE_35923; formate dehydrogenase iron-sulfur subunit: HYPDE_25518; formate dehydrogenase subunit delta: HYPDE_35933; formate dehydrogenase subunit gamma: HYPDE_25523; formate dehydrogenase beta subunit: HYPDE_25183.
* (S)-Malate => L-Malyl-CoA. ATP + (S)-Malate + CoA <=> ADP + Orthophosphate + L-Malyl-CoA (R01256, EC 6.2.1.9). Catalysed by malate-CoA ligase subunit alpha: HYPDE_38933; malate-CoA ligase subunit beta: HYPDE_38938.
* Glycolate => Glyoxylate. Glycolate + Acceptor <=> Glyoxylate + Reduced acceptor (R00476, EC 1.1.99.14). Catalysed by glycolate dehydrogenase FAD-linked subunit: HYPDE_36493; glycolate dehydrogenase FAD-binding subunit: HYPDE_36488; glycolate dehydrogenase iron-sulfur subunit: HYPDE_36483.
* Glycolate <=> Glyoxylate. Glycolate + NAD+ <=> Glyoxylate + NADH + H+ (R00717, EC 1.1.1.26). Catalysed by glyoxylate reductase: HYPDE_41643.
* L-Glutamate => L-Glutamine. ATP + L-Glutamate + Ammonia <=> ADP + Orthophosphate + L-Glutamine (R00253, EC 6.3.1.2). Catalysed by glutamine synthetase: HYPDE_25078, HYPDE_25863, HYPDE_31523, HYPDE_32903, HYPDE_34038.
* Hydroxypyruvate <=> 2-Hydroxy-3-oxopropanoate (R01394, EC 5.3.1.22). Catalysed by hydroxypyruvate isomerase: HYPDE_36983.
* D-Glycerate => 2-Phospho-D-glycerate. D-Glycerate + ATP <=> 2-Phospho-D-glycerate + ADP (R08572, EC 2.7.1.165). Catalysed by glycerate 2-kinase: HYPDE_36813.
* Acetate => Acetyl-CoA. ATP + Acetate + CoA <=> AMP + Diphosphate + Acetyl-CoA (R00235, EC 6.2.1.1). Catalysed by acetyl-CoA synthetase: HYPDE_30163, HYPDE_41358.

Modules complete in this genome:
* Propanoyl-CoA metabolism, propanoyl-CoA => succinyl-CoA (M00741)
* Glycine cleavage system (M00621)
